A KEGG organism pathway
Organism: Setaria italica (foxtail millet) (Eukaryotes > Plants > Monocots > Grass family)
The steps and any description are KEGG's general ones. This genome's genes are matched to them by orthology.

[Reaction sequence 1]
1) D-Fructose 6-phosphate => D-Glucosamine 6-phosphate. L-Glutamine + D-Fructose 6-phosphate <=> L-Glutamate + D-Glucosamine 6-phosphate (R00768, EC 2.6.1.16). Catalysed by glutamine---fructose-6-phosphate transaminase (isomerizing): 101756442, 101768209.
2) D-Glucosamine 6-phosphate => N-Acetyl-D-glucosamine 6-phosphate. Acetyl-CoA + D-Glucosamine 6-phosphate <=> CoA + N-Acetyl-D-glucosamine 6-phosphate (R02058, EC 2.3.1.4). Catalysed by glucosamine-phosphate N-acetyltransferase: 101752740, 101761686.
3) N-Acetyl-D-glucosamine 6-phosphate <=> N-Acetyl-alpha-D-glucosamine 1-phosphate (R08193, EC 5.4.2.3). Catalysed by phosphoacetylglucosamine mutase: 101782305.
4) N-Acetyl-alpha-D-glucosamine 1-phosphate => UDP-N-acetyl-alpha-D-glucosamine. UTP + N-Acetyl-alpha-D-glucosamine 1-phosphate <=> Diphosphate + UDP-N-acetyl-alpha-D-glucosamine (R00416, EC 2.7.7.23). Catalysed by UDP-N-acetylglucosamine/UDP-N-acetylgalactosamine diphosphorylase: 101777380, 101785559.

[Reaction sequence 2]
1) alpha-D-Glucose => alpha-D-Glucose 6-phosphate. ATP + alpha-D-Glucose <=> ADP + alpha-D-Glucose 6-phosphate (R01786, EC 2.7.1.1). Catalysed by hexokinase: 101754626, 101756109, 101765641, 101775414, 101778098, 101784144.
2) alpha-D-Glucose 6-phosphate => D-Glucose 1-phosphate. D-Glucose 1-phosphate <=> alpha-D-Glucose 6-phosphate (R00959, EC 5.4.2.2). Catalysed by phosphoglucomutase: 101755255, 101777020.
3) D-Glucose 1-phosphate => UDP-glucose. UTP + D-Glucose 1-phosphate <=> Diphosphate + UDP-glucose (R00289, EC 2.7.7.64, 2.7.7.9). Catalysed by UTP--glucose-1-phosphate uridylyltransferase: 101760727, 101786399; UDP-sugar pyrophosphorylase: 101760295, 101768879.

[Reaction sequence 3]
1) UDP-glucose => UDP-glucuronate. UDP-glucose + H2O + 2 NAD+ <=> UDP-glucuronate + 2 NADH + 2 H+ (R00286, EC 1.1.1.22). Catalysed by UDPglucose 6-dehydrogenase: 101765389, 101773575, 101774039, 101780186, 101784716.
2) UDP-glucuronate => UDP-D-xylose. UDP-glucuronate <=> UDP-D-xylose + CO2 (R01384, EC 4.1.1.35). Catalysed by UDP-glucuronate decarboxylase: 101766918, 101771817, 101771995, 101776904, 101777850, 101780673, 101781912; UDP-apiose/xylose synthase: 101759361.
3) UDP-D-xylose <=> UDP-L-arabinose. UDP-L-arabinose <=> UDP-D-xylose (R01473, EC 5.1.3.5). Catalysed by UDP-arabinose 4-epimerase: 101757634, 101768534, 101780455.

[Reaction sequence 4]
1) UDP-glucose => UDP-4-dehydro-6-deoxy-D-glucose. UDP-glucose <=> UDP-4-dehydro-6-deoxy-D-glucose + H2O (R00293, EC 4.2.1.76). Catalysed by UDP-glucose 4,6-dehydratase: 101767588, 101767988, 101768755.
2) UDP-4-dehydro-6-deoxy-D-glucose <=> UDP-4-keto-rhamnose (R08704, EC 1.1.1.-, 5.1.3.-). Catalysed by 3,5-epimerase/4-reductase: 101755451.
3) UDP-4-keto-rhamnose => UDP-L-rhamnose. UDP-4-keto-rhamnose + NADPH + H+ <=> UDP-L-rhamnose + NADP+ (R08705, EC 1.1.1.-). Catalysed by 3,5-epimerase/4-reductase: 101755451.

[Reaction sequence 5]
1) myo-Inositol => D-Glucuronate. myo-Inositol + Oxygen <=> D-Glucuronate + H2O (R01184, EC 1.13.99.1). Catalysed by inositol oxygenase: 101786191.
2) D-Glucuronate => D-Glucuronate 1-phosphate. ATP + D-Glucuronate <=> ADP + D-Glucuronate 1-phosphate (R01476, EC 2.7.1.43). Catalysed by glucuronokinase: 101779430, 101783587.
3) D-Glucuronate 1-phosphate => UDP-glucuronate. UTP + D-Glucuronate 1-phosphate <=> Diphosphate + UDP-glucuronate (R01381, EC 2.7.7.64). Catalysed by UDP-sugar pyrophosphorylase: 101760295, 101768879.

[Reaction sequence 6]
1) D-Mannose => D-Mannose 6-phosphate. ATP + D-Mannose <=> ADP + D-Mannose 6-phosphate (R01326, EC 2.7.1.1). Catalysed by hexokinase: 101754626, 101756109, 101765641, 101775414, 101778098, 101784144.
2) D-Mannose 6-phosphate <=> D-Mannose 1-phosphate (R01818, EC 5.4.2.8). Catalysed by phosphomannomutase: 101786142.
3) D-Mannose 1-phosphate => GDP-mannose. GTP + D-Mannose 1-phosphate <=> Diphosphate + GDP-mannose (R00885, EC 2.7.7.13). Catalysed by mannose-1-phosphate guanylyltransferase: 101759266, 101762706, 101765546, 101772314.

[Reaction sequence 7]
1) L-Arabinose => beta-L-Arabinose 1-phosphate. ATP + L-Arabinose <=> ADP + beta-L-Arabinose 1-phosphate (R01754, EC 2.7.1.46). Catalysed by L-arabinokinase: 101784886.
2) beta-L-Arabinose 1-phosphate => UDP-L-arabinose. UTP + beta-L-Arabinose 1-phosphate <=> Diphosphate + UDP-L-arabinose (R03077, EC 2.7.7.64). Catalysed by UDP-sugar pyrophosphorylase: 101760295, 101768879.

[Reaction sequence 8]
1) GDP-mannose => GDP-4-dehydro-6-deoxy-D-mannose. GDP-mannose <=> GDP-4-dehydro-6-deoxy-D-mannose + H2O (R00888, EC 4.2.1.47). Catalysed by GDPmannose 4,6-dehydratase: 101777281.
2) GDP-4-dehydro-6-deoxy-D-mannose => GDP-L-fucose. GDP-L-fucose + NADP+ <=> GDP-4-dehydro-6-deoxy-D-mannose + NADPH + H+ (R05692, EC 1.1.1.271). Catalysed by GDP-L-fucose synthase: 101770689, 101771087.

[Reaction sequence 9]
1) L-Fucose => L-Fucose 1-phosphate. ATP + L-Fucose <=> ADP + L-Fucose 1-phosphate (R03161, EC 2.7.1.52). Catalysed by fucokinase / fucose-1-phosphate guanylyltransferase: 101773659.
2) L-Fucose 1-phosphate => GDP-L-fucose. GTP + L-Fucose 1-phosphate <=> Diphosphate + GDP-L-fucose (R01951, EC 2.7.7.30). Catalysed by fucokinase / fucose-1-phosphate guanylyltransferase: 101773659.

[Reaction sequence 10 (genes listed for only part of it)]
1) D-Ribulose 5-phosphate => D-Arabinose 5-phosphate. D-Arabinose 5-phosphate <=> D-Ribulose 5-phosphate (R01530, EC 5.3.1.13). Catalysed by arabinose-5-phosphate isomerase: 101786481.
2) D-Arabinose 5-phosphate => 3-Deoxy-D-manno-octulosonate 8-phosphate. 3-Deoxy-D-manno-octulosonate 8-phosphate + Orthophosphate <=> Phosphoenolpyruvate + D-Arabinose 5-phosphate + H2O (R03254, EC 2.5.1.55). Catalysed by 2-dehydro-3-deoxyphosphooctonate aldolase (KDO 8-P synthase): 101769163.
3) 3-Deoxy-D-manno-octulosonate 8-phosphate => 3-Deoxy-D-manno-octulosonate. Reaction R03350. No gene is listed for this step.
4) 3-Deoxy-D-manno-octulosonate => CMP-3-deoxy-D-manno-octulosonate. CTP + 3-Deoxy-D-manno-octulosonate <=> Diphosphate + CMP-3-deoxy-D-manno-octulosonate (R03351, EC 2.7.7.38). Catalysed by 3-deoxy-manno-octulosonate cytidylyltransferase (CMP-KDO synthetase): 101780902.

[Further reactions]
- D-Fructose 6-phosphate <=> D-Mannose 6-phosphate. D-Mannose 6-phosphate <=> D-Fructose 6-phosphate (R00772, EC 5.3.1.8). Catalysed by mannose-6-phosphate isomerase: 101752538, 101763679.
- N-Acetyl-alpha-D-galactosamine 1-phosphate => UDP-N-acetyl-D-galactosamine. UTP + N-Acetyl-alpha-D-galactosamine 1-phosphate <=> Diphosphate + UDP-N-acetyl-D-galactosamine (R10183, EC 2.7.7.83). Catalysed by UDP-N-acetylglucosamine/UDP-N-acetylgalactosamine diphosphorylase: 101777380, 101785559.
- alpha-D-Galactose 1-phosphate => UDP-alpha-D-galactose. UDP-glucose + alpha-D-Galactose 1-phosphate <=> D-Glucose 1-phosphate + UDP-alpha-D-galactose (R00955, EC 2.7.7.12). Catalysed by UDPglucose--hexose-1-phosphate uridylyltransferase: 101771800.
- UDP-glucuronate <=> UDP-D-galacturonate (R01385, EC 5.1.3.6). Catalysed by UDP-glucuronate 4-epimerase: 101764402, 101770201, 101779479, 101784504, 106804126.
- UDP-glucose <=> UDP-alpha-D-galactose (R00291, EC 5.1.3.2). Catalysed by UDP-glucose 4-epimerase: 101754535, 101759107, 101782923, 101785034.
- D-Glucose 1-phosphate => ADP-glucose. ATP + D-Glucose 1-phosphate <=> Diphosphate + ADP-glucose (R00948, EC 2.7.7.27). Catalysed by glucose-1-phosphate adenylyltransferase: 101755337, 101759783, 101765110, 101768017, 101770526, 101786924.
- GDP-mannose <=> GDP-L-galactose (R00889, EC 5.1.3.18). Catalysed by GDP-D-mannose 3', 5'-epimerase: 101752979, 101772247, 101778042.
- GDP-mannose <=> GDP-L-gulose (R07672, EC 5.1.3.18). Catalysed by GDP-D-mannose 3', 5'-epimerase: 101752979, 101772247, 101778042.
- alpha-D-Glucose 6-phosphate <=> D-Fructose 6-phosphate (R13199, EC 5.3.1.9). Catalysed by glucose-6-phosphate isomerase: 101754303, 101781146.
- UDP-glucose => UDP-6-sulfoquinovose. UDP-glucose + Sulfite <=> UDP-6-sulfoquinovose + H2O (R05775, EC 3.13.1.1). Catalysed by UDP-sulfoquinovose synthase: 101770658.
- UDP-glucuronate => UDP-apiose. UDP-glucuronate <=> UDP-apiose + CO2 (R01386). Catalysed by UDP-apiose/xylose synthase: 101759361.
- UDP-L-arabinose <=> UDP-L-arabinofuranose (R09009, EC 5.4.99.30). Catalysed by reversibly glycosylated polypeptide / UDP-arabinopyranose mutase: 101768634, 101771463, 101775889.
- D-Fructose => D-Fructose 6-phosphate. ATP + D-Fructose <=> ADP + D-Fructose 6-phosphate (R00760, EC 2.7.1.1, 2.7.1.4). Catalysed by hexokinase: 101754626, 101756109, 101765641, 101775414, 101778098, 101784144; fructokinase: 101758553, 101761142, 101768528.
- D-Glucosamine => D-Glucosamine 6-phosphate. ATP + D-Glucosamine <=> ADP + D-Glucosamine 6-phosphate (R01961, EC 2.7.1.1). Catalysed by hexokinase: 101754626, 101756109, 101765641, 101775414, 101778098, 101784144.
- D-Galacturonate => 1-Phospho-alpha-D-galacturonate. ATP + D-Galacturonate <=> ADP + 1-Phospho-alpha-D-galacturonate (R01980, EC 2.7.1.44). Catalysed by galacturonokinase: 101758452.
- N-Acetyl-D-galactosamine => N-Acetyl-alpha-D-galactosamine 1-phosphate. N-Acetyl-D-galactosamine + ATP <=> N-Acetyl-alpha-D-galactosamine 1-phosphate + ADP (R08967, EC 2.7.1.157). Catalysed by N-acetylgalactosamine kinase: 101761856.

The pathway described above: Biosynthesis of nucleotide sugars - Setaria italica (foxtail millet)
KEGG pathway sita01250
Class: Pathway map

[Modules complete in this genome]
- UDP-Glc biosynthesis, Glc => UDP-Glc (M00549)
- UDP-GlcNAc biosynthesis, eukaryotes, Fru-6P => UDP-GlcNAc (M00892)
- UDP-L-Ara biosynthesis, L-Ala => UDP-L-Ala (M00998)
- GDP-L-Fuc biosynthesis, GDP-Man => GDP-L-Fuc (M01016)
- UDP-Xyl/L-Ara biosynthesis, UDP-Glc => UDP-Xyl => UDP-L-Ala (M00997)
- UDP-GlcA/GalA biosynthesis, UDP-Glc => UDP-GlcA => UDP-GalA (M00999)
- UDP-L-Rha biosynthesis, UDP-Glc => UDP-L-Rha (M01021)
- UDP-GlcA biosynthesis, myo-inositol => GlcA => UDP-GlcA (M00994)
- UDP-GlcNAc biosynthesis, GlcNAc => UDP-GlcNAc (M01003)
- GDP-Man biosynthesis, Man => GDP-Man (M01015)
- GDP-L-Fuc biosynthesis, L-Fuc => GDP-L-Fuc (M01001)
- GDP-Man biosynthesis, Fru-6P => GDP-Man (M01000)
